Butanol Biosynthesis in Staphylococcus aureus subsp. aureus N315
Subsystem of Staphylococcus_aureus_subsp._aureus_N315_SEED_model (yw595/SEED), a genome-scale metabolic model of Staphylococcus aureus subsp. aureus N315. It holds 3 reactions and 5 genes.

- (S)-3-Hydroxybutyryl-CoA <=> H2O + Crotonyl-CoA in the cytosol. (S)-3-Hydroxybutanoyl-CoA hydro-lyase (EC 4.2.1.17), encoded by peg.229.
- NADH + H+ + Crotonyl-CoA => NAD + Butyryl-CoA in the cytosol. Butanoyl-CoA:(acceptor) 2,3-oxidoreductase (EC 1.3.1.44), encoded by (peg.173) or (peg.2160).
- Acetyl-CoA + Formate <=> CoA + Pyruvate in the cytosol. Acetyl-CoA:formate C-acetyltransferase (EC 2.3.1.54), encoded by peg.223 and peg.224.

Genes: peg.173, peg.2160, peg.229, peg.223, peg.224